One subsystem of Hyphomicrobium-nitrativorans (paromita98/RECONSTRUCTION-OF-GENOME-SCALE-METABOLIC-MODEL), a genome-scale metabolic model of Hyphomicrobium nitrativorans: 9 reactions and 7 genes.

reaction | equation | compartment | EC | gene rule | PMID
D-Glycerate:NAD+ 2-oxidoreductase | NAD + Glycerate <=> H+ + NADH + Hydroxypyruvate | cytosol | 1.1.1.81 | - | -
L-Serine:glyoxylate aminotransferase | Glyoxalate + L-Serine <=> Glycine + Hydroxypyruvate | cytosol | 2.6.1.45 | NC_022997_1_3286014_3287189 or NC_022997_1_683362_682187 | -
5,10-Methylenetetrahydrofolate:glycine hydroxymethyltransferase | H2O + Glycine + 5-10-Methylenetetrahydrofolate <=> L-Serine + Tetrahydrofolate | cytosol | 2.1.2.1 | NC_022997_1_1937976_1939247 | -
5,10-methylenetetrahydromethanopterin:glycine hydroxymethyltransferase | L-Serine + H4MPT => H2O + Glycine + 5,10-Methylenetetrahydromethanopterin | cytosol | 2.1.2.1 | NC_022997_1_1937976_1939247 | - Closed in the default model.
ATP:(R)-glycerate 2-phosphotransferase | ATP + Glycerate => H+ + ADP + 2-Phospho-D-glycerate | cytosol | 2.7.1.31 | NC_022997_1_3457569_3458693 | -
2-Phospho-D-glycerate 2,3-phosphomutase | 2-Phospho-D-glycerate <=> 3-Phosphoglycerate | cytosol | 5.4.2.11, 3.1.3.13 | NC_022997_1_428692_428093 | -
Glycolate oxidase | Glycolate + Ubiquinone-8 => Glyoxalate + Ubiquinol-8 | cytosol | 1.1.99.14 | NC_022997_1_1200878_1202290 and NC_022997_1_1203648_1204922 | -
Glycolate:(FAD) 2-oxidoreductase | H+ + FAD + Glycolate => Glyoxalate + FADH2 | cytosol | 1.1.99.14 | NC_022997_1_1200878_1202290 and NC_022997_1_1203648_1204922 | -
Glycolate dehydrogenase (NAD) | NAD + Glycolate => H+ + Glyoxalate + NADH | cytosol | 1.1.99.14 | NC_022997_1_1200878_1202290 and NC_022997_1_1203648_1204922 | -

Genes: NC_022997_1_3286014_3287189, NC_022997_1_683362_682187, NC_022997_1_1937976_1939247, NC_022997_1_428692_428093, NC_022997_1_3457569_3458693, NC_022997_1_1200878_1202290, NC_022997_1_1203648_1204922

Subsystem: photorespiration II